One subsystem of C_beijerinckii_791 (DriesClose/Validation-PaRMMoSaHN), a genome-scale metabolic model of an organism or community that the file does not name: 5 reactions and 1 gene.

- H2O + Ethylene oxide -> 1,2-Ethanediol in the cytosol. ethylene oxide hydrolase (EC 3.3.2.10), encoded by HFBJIN_19715. KEGG R05842; MetaNetX MNXR109878.
- H2O + 14,15-EET <-> 14,15-DHET in the cytosol. 14,15-EET hydrolase (EC 3.3.2.10), encoded by HFBJIN_19715. KEGG R07108; MetaNetX MNXR110816.
- H2O + 11,12-EET <-> 11,12-DHET in the cytosol. 11,12-EET hydrolase (EC 3.3.2.10), encoded by HFBJIN_19715. KEGG R07109; MetaNetX MNXR110817.
- H2O + 8,9-EET <-> 8,9-DHET in the cytosol. 8,9-EET hydrolase (EC 3.3.2.10), encoded by HFBJIN_19715. KEGG R07110; MetaNetX MNXR110818.
- H2O + 5,6-EET <-> 5,6-DHET in the cytosol. 5,6-EET hydrolase (EC 3.3.2.10), encoded by HFBJIN_19715. KEGG R07111; MetaNetX MNXR110819.

Subsystem: icosapentaenoate metabolites biosynthesis